Organism: Homo sapiens
Category: Metabolic

## Reactions
1. NADH + Dihydroxyacetone phosphate + Hydrogen Ion => NAD + Glycerol 3-phosphate; catalyst: Glycerol-3-phosphate dehydrogenase [NAD(+)], cytoplasmic (GPD1)
2. Anteisoheneicosanoyl-CoA + Glycerol 3-phosphate => Coenzyme A + LPA(a-21:0/0:0); catalyst: Glycerol-3-phosphate acyltransferase 1, mitochondrial (GPAM)
3. Pentadecanoyl-CoA + LPA(a-21:0/0:0) => Coenzyme A + PA(a-21:0/15:0); catalyst: 1-acyl-sn-glycerol-3-phosphate acyltransferase alpha (AGPAT1)
4. Water + PA(a-21:0/15:0) => DG(a-21:0/15:0/0:0) + Phosphate; catalyst: Phosphatidate phosphatase LPIN1 (LPIN1)
5. DG(a-21:0/15:0/0:0) + Lauroyl-CoA => Coenzyme A + TG(a-21:0/15:0/12:0); catalyst: Diacylglycerol O-acyltransferase 1 (DGAT1)

## Linked pathways
Glycolysis via Dihydroxyacetone phosphate

## Proteins
Glycerol-3-phosphate acyltransferase 1, mitochondrial (GPAM, Q9HCL2); Glycerol-3-phosphate dehydrogenase [NAD(+)], cytoplasmic (GPD1, P21695); 1-acyl-sn-glycerol-3-phosphate acyltransferase alpha (AGPAT1, Q99943); Diacylglycerol O-acyltransferase 1 (DGAT1, O75907); Phosphatidate phosphatase LPIN1 (LPIN1, Q14693)

## Metabolites
Anteisoheneicosanoyl-CoA; Coenzyme A; DG(a-21:0/15:0/0:0); Dihydroxyacetone phosphate; Glycerol 3-phosphate; Hydrogen Ion; LPA(a-21:0/0:0); Lauroyl-CoA; NAD; NADH; PA(a-21:0/15:0); Pentadecanoyl-CoA; Phosphate; TG(a-21:0/15:0/12:0); Water

## Summary
A triglyceride (TG, triacylglycerol, TAG, or triacylglyceride) is an ester derived from glycerol and three fatty acids. Triglycerides are the main constituents of body fat in humans and other animals, as well as vegetable fat. They are also present in the blood to enable the bidirectional transference of adipose fat and blood glucose from the liver, and are a major component of human skin oils. (Wikipedia) De novo biosynthesis of triglycerides is also known as the phosphatidic acid pathway, and it is mainly associated with the liver and adipose tissue. All membrane-localized enzymes are coloured dark green in the image. First, dihydroxyacetone phosphate (or glycerone phosphate) from glycolysis is used by the cytosolic enzyme glycerol-3-phosphate dehydrogenase [NAD(+)] to synthesize sn-glycerol 3-phosphate. Second, the mitochondrial outer membrane enzyme glycerol-3-phosphate acyltransferase esterifies an acyl-group to the sn-1 position of sn-glycerol 3-phosphate to form 1-acyl-sn-glycerol 3-phosphate (lysophosphatidic acid or LPA). The next three steps are localized to the endoplasmic reticulum membrane. The enzyme 1-acyl-sn-glycerol-3-phosphate acyltransferase converts LPA into phosphatidic acid (1,2-diacyl-sn-glycerol 3-phosphate) by esterifying an acyl-group to the sn-2 position of the glycerol backbone. Next, magnesium-dependent phosphatidate phosphatase catalyzes the conversion of phosphatidic acid into diacylglycerol. Last, the enzyme diacylglycerol O-acyltransferase synthesizes triacylglycerol from diacylglycerol and a fatty acyl-CoA.

## References
PMID 18238778, PMID 21873652, PMID 16214399, PMID 8944226, PMID 24549054, PMID 7772607, PMID 14702039, PMID 17974005

Pathway: De Novo Triacylglycerol Biosynthesis TG(a-21:0/15:0/12:0) (SMP0037982, PW038886)